One subsystem of Path2Models BMID000000142010, a genome-scale metabolic model of Rhizobium etli (strain CIAT 652): 12 reactions and 20 genes.
The model assigns no subsystems; reactions are grouped by the KEGG pathway of their KEGG reaction, so a group may be only a fragment of its pathway. Arrows are two-way because the pipeline did not curate directions.

- H(+) + AMP + Holo-[carboxylase] <-> biotinyl-5'-AMP + Apo-[carboxylase] in the intracellular. Biotinyl-5'-AMP:apo-[carboxylase] ligase (AMP-forming) (EC 6.3.4.10, 6.3.4.11, 6.3.4.15, 6.3.4.9), encoded by RHECIAT_CH0001691.
- H(+) + ATP + biotin <-> diphosphate(3-) + biotinyl-5'-AMP in the intracellular. biotin:CoA ligase (AMP-forming) (EC 6.2.1.11, 6.3.4.10, 6.3.4.11, 6.3.4.15, 6.3.4.9), encoded by RHECIAT_CH0001691.
- H(+) + NADPH + 3-Ketoglutaryl-[acp] methyl ester <-> NADP(+) + 3-Hydroxyglutaryl-[acp] methyl ester in the intracellular. 3-hydroxyglutaryl-[acp]-methyl-ester:NADP+ oxidoreductase (EC 1.1.1.100), encoded by RHECIAT_CH0001175 or RHECIAT_CH0001403 or RHECIAT_CH0001511 or RHECIAT_CH0003226 or RHECIAT_CH0003597 or RHECIAT_CH0004143 or RHECIAT_PA0000160.
- H2O + Enoylglutaryl-[acp] methyl ester <-> 3-Hydroxyglutaryl-[acp] methyl ester in the intracellular. 3-hydroxyglutaryl-[acp]-methyl-ester hydro-lyase (EC 4.2.1.59), encoded by RHECIAT_CH0002019 or RHECIAT_CH0002579.
- H(+) + NADPH + Enoylglutaryl-[acp] methyl ester <-> NADP(+) + Glutaryl-[acp] methyl ester in the intracellular. glutaryl-[acp]-methyl-ester:NADP+ oxidoreductase (EC 1.3.1.10), encoded by RHECIAT_CH0000145 or RHECIAT_CH0001035.
- CO(2) + holo-[acyl-carrier protein] + 3-Ketopimeloyl-[acp] methyl ester <-> carboxyacetyl-[acyl-carrier protein] + Glutaryl-[acp] methyl ester in the intracellular. glutaryl-[acp]-methyl-ester:malonyl-[acyl-carrier protein] C-acyltransferase (decarboxylating) (EC 2.3.1.179, 2.3.1.41), encoded by RHECIAT_CH0000144 or RHECIAT_PC0000953 or RHECIAT_CH0001513 or RHECIAT_CH0002172 or RHECIAT_CH0002577 or RHECIAT_CH0002578.
- CO(2) + holo-[acyl-carrier protein] + 3-Ketoglutaryl-[acp] methyl ester <-> carboxyacetyl-[acyl-carrier protein] + Malonyl-[acp] methyl ester in the intracellular. malonyl-[acyl-carrier protein]-methyl-ester:malonyl-[acyl-carrier protein] C-acyltransferase (EC 2.3.1.179, 2.3.1.41), encoded by RHECIAT_CH0000144 or RHECIAT_PC0000953 or RHECIAT_CH0001513 or RHECIAT_CH0002172 or RHECIAT_CH0002577 or RHECIAT_CH0002578.
- H(+) + NADPH + 3-Ketopimeloyl-[acp] methyl ester <-> NADP(+) + 3-Hydroxypimeloyl-[acp] methyl ester in the intracellular. 3-hydroxypimeloyl-[acp]-methyl-ester:NADP+ oxidoreductase (EC 1.1.1.100), encoded by RHECIAT_CH0001175 or RHECIAT_CH0001403 or RHECIAT_CH0001511 or RHECIAT_CH0003226 or RHECIAT_CH0003597 or RHECIAT_CH0004143 or RHECIAT_PA0000160.
- H2O + Enoylpimeloyl-[acp] methyl ester <-> 3-Hydroxypimeloyl-[acp] methyl ester in the intracellular. 3-hydroxypimeloyl-[acp]-methyl-ester hydro-lyase (EC 4.2.1.59), encoded by RHECIAT_CH0002019 or RHECIAT_CH0002579.
- H(+) + NADPH + Enoylpimeloyl-[acp] methyl ester <-> Pimelyl-[acyl-carrier protein] methyl ester + NADP(+) in the intracellular. pimelyl-[acyl-carrier protein]-methyl-ester:NADP+ oxidoreductase (EC 1.3.1.10), encoded by RHECIAT_CH0000145 or RHECIAT_CH0001035.
- 8-amino-7-oxononanoic acid zwitterion + S-adenosyl-L-methionine <-> 7,8-diaminononanoate cation + S-adenosyl-4-methylthio-2-oxobutanoate in the intracellular. S-Adenosyl-L-methionine:8-amino-7-oxononanoate aminotransferase (EC 2.6.1.62), encoded by MetaCyc_GH4T_4814_MONOMER or MetaCyc_GH4T_1412_MONOMER.
- 3 H(+) + dethiobiotin(1-) + ADP + phosphate <-> 7,8-diaminononanoate cation + CO(2) + ATP in the intracellular. 7,8-Diaminononanoate:carbon-dioxide cyclo-ligase (EC 6.3.3.3), encoded by MetaCyc_GH4T_4814_MONOMER.

Genes: RHECIAT_CH0001691, RHECIAT_CH0001175, RHECIAT_CH0001403, RHECIAT_CH0001511, RHECIAT_CH0003226, RHECIAT_CH0003597, RHECIAT_CH0004143, RHECIAT_PA0000160, RHECIAT_CH0002019, RHECIAT_CH0002579, RHECIAT_CH0000145, RHECIAT_CH0001035, RHECIAT_CH0000144, RHECIAT_PC0000953, RHECIAT_CH0001513, RHECIAT_CH0002172, RHECIAT_CH0002577, RHECIAT_CH0002578, MetaCyc_GH4T_4814_MONOMER, MetaCyc_GH4T_1412_MONOMER

Subsystem: Biotin metabolism